Reactions with no subsystem in Anaeromyxobacter dehalogenans (part 5 of 7)
Subsystem of Anaeromyxobacter dehalogenans 2CP-C SEED model (ModelSEED/ProjectNotebooks), a genome-scale metabolic model of Anaeromyxobacter dehalogenans. It holds 696 reactions and 469 genes.

reaction | equation | compartment | EC | gene rule | PMID
(continued) peg.3213 and peg.3576 and peg.3625 and peg.3796 and peg.4 and peg.4000 and peg.4331 and peg.691 and peg.717 and peg.724 and peg.781 and peg.79) or (peg.1 and peg.1308 and peg.1309 and peg.1483 and peg.1607 and peg.1678 and peg.1679 and peg.2 and peg.2691 and peg.3213 and peg.3576 and peg.3625 and peg.3796 and peg.4 and peg.4000 and peg.4331 and peg.691 and peg.717 and peg.724 and peg.79 and peg.881) or (peg.1 and peg.1308 and peg.1309 and peg.1483 and peg.1607 and peg.1678 and peg.1679 and peg.2 and peg.2691 and peg.3213 and peg.3576 and peg.3625 and peg.3796 and peg.4 and peg.4146 and peg.4331 and peg.672 and peg.691 and peg.717 and peg.724 and peg.79) or (peg.1 and peg.1308 and peg.1309 and peg.1483 and peg.1607 and peg.1678 and peg.1679 and peg.2 and peg.2691 and peg.3213 and peg.3576 and peg.3625 and peg.3796 and peg.4 and peg.4331 and peg.672 and peg.691 and peg.717 and peg.724 and peg.781 and peg.79) or (peg.1 and peg.1308 and peg.1309 and peg.1483 and peg.1607 and peg.1678 and peg.1679 and peg.2 and peg.2691 and peg.3213 and peg.3576 and peg.3625 and peg.3796 and peg.4 and peg.4331 and peg.672 and peg.691 and peg.717 and peg.724 and peg.79 and peg.881) or (peg.1 and peg.1308 and peg.1309 and peg.1483 and peg.1607 and peg.1678 and peg.1679 and peg.2 and peg.2691 and peg.3230 and peg.3318 and peg.3576 and peg.3625 and peg.3796 and peg.4 and peg.4146 and peg.4331 and peg.691 and peg.724 and peg.79 and peg.96) or (peg.1 and peg.1308 and peg.1309 and peg.1483 and peg.1607 and peg.1678 and peg.1679 and peg.2 and peg.2691 and peg.3230 and peg.3318 and peg.3576 and peg.3625 and peg.3796 and peg.4 and peg.4331 and peg.691 and peg.724 and peg.781 and peg.79 and peg.96) or (peg.1 and peg.1308 and peg.1309 and peg.1483 and peg.1607 and peg.1678 and peg.1679 and peg.2 and peg.2691 and peg.3230 and peg.3318 and peg.3576 and peg.3625 and peg.3796 and peg.4 and peg.4331 and peg.691 and peg.724 and peg.79 and peg.881 and peg.96) or (peg.1 and peg.1308 and peg.1309 and peg.1483 and peg.1607 and peg.1678 and peg.1679 and peg.2 and peg.2691 and peg.3230 and peg.3576 and peg.3625 and peg.3715 and peg.3796 and peg.4 and peg.4146 and peg.4331 and peg.691 and peg.724 and peg.79 and peg.96) or (peg.1 and peg.1308 and peg.1309 and peg.1483 and peg.1607 and peg.1678 and peg.1679 and peg.2 and peg.2691 and peg.3230 and peg.3576 and peg.3625 and peg.3715 and peg.3796 and peg.4 and peg.4331 and peg.691 and peg.724 and peg.781 and peg.79 and peg.96) or (peg.1 and peg.1308 and peg.1309 and peg.1483 and peg.1607 and peg.1678 and peg.1679 and peg.2 and peg.2691 and peg.3230 and peg.3576 and peg.3625 and peg.3715 and peg.3796 and peg.4 and peg.4331 and peg.691 and peg.724 and peg.79 and peg.881 and peg.96) or (peg.1 and peg.1308 and peg.1309 and peg.1483 and peg.1607 and peg.1678 and peg.1679 and peg.2 and peg.2691 and peg.3230 and peg.3576 and peg.3625 and peg.3796 and peg.4 and peg.4000 and peg.4146 and peg.4331 and peg.691 and peg.724 and peg.79 and peg.96) or (peg.1 and peg.1308 and peg.1309 and peg.1483 and peg.1607 and peg.1678 and peg.1679 and peg.2 and peg.2691 and peg.3230 and peg.3576 and peg.3625 and peg.3796 and peg.4 and peg.4000 and peg.4331 and peg.691 and peg.724 and peg.781 and peg.79 and peg.96) or (peg.1 and peg.1308 and peg.1309 and peg.1483 and peg.1607 and peg.1678 and peg.1679 and peg.2 and peg.2691 and peg.3230 and peg.3576 and peg.3625 and peg.3796 and peg.4 and peg.4000 and peg.4331 and peg.691 and peg.724 and peg.79 and peg.881 and peg.96) or (peg.1 and peg.1308 and peg.1309 and peg.1483 and peg.1607 and peg.1678 and peg.1679 and peg.2 and peg.2691 and peg.3230 and peg.3576 and peg.3625 and peg.3796 and peg.4 and peg.4146 and peg.4331 and peg.672 and peg.691 and peg.724 and peg.79 and peg.96) or (peg.1 and peg.1308 and peg.1309 and peg.1483 and peg.1607 and peg.1678 and peg.1679 and peg.2 and peg.2691 and peg.3230 and peg.3576 and peg.3625 and peg.3796 and peg.4 and peg.4331 and peg.672 and peg.691 and peg.724 and peg.781 and peg.79 and peg.96) or (peg.1 and peg.1308 and peg.1309 and peg.1483 and peg.1607 and peg.1678 and peg.1679 and peg.2 and peg.2691 and peg.3230 and peg.3576 and peg.3625 and peg.3796 and peg.4 and peg.4331 and peg.672 and peg.691 and peg.724 and peg.79 and peg.881 and peg.96) or (peg.1 and peg.1308 and peg.1309 and peg.1483 and peg.1607 and peg.1678 and peg.1679 and peg.2 and peg.2691 and peg.3318 and peg.3576 and peg.3625 and peg.3796 and peg.4 and peg.4146 and peg.4331 and peg.691 and peg.717 and peg.724 and peg.79 and peg.96) or (peg.1 and peg.1308 and peg.1309 and peg.1483 and peg.1607 and peg.1678 and peg.1679 and peg.2 and peg.2691 and peg.3318 and peg.3576 and peg.3625 and peg.3796 and peg.4 and peg.4331 and peg.691 and peg.717 and peg.724 and peg.781 and peg.79 and peg.96) or (peg.1 and peg.1308 and peg.1309 and peg.1483 and peg.1607 and peg.1678 and peg.1679 and peg.2 and peg.2691 and peg.3318 and peg.3576 and peg.3625 and peg.3796 and peg.4 and peg.4331 and peg.691 and peg.717 and peg.724 and peg.79 and peg.881 and peg.96) or (peg.1 and peg.1308 and peg.1309 and peg.1483 and peg.1607 and peg.1678 and peg.1679 and peg.2 and peg.2691 and peg.3576 and peg.3625 and peg.3715 and peg.3796 and peg.4 and peg.4146 and peg.4331 and peg.691 and peg.717 and peg.724 and peg.79 and peg.96) or (peg.1 and peg.1308 and peg.1309 and peg.1483 and peg.1607 and peg.1678 and peg.1679 and peg.2 and peg.2691 and peg.3576 and peg.3625 and peg.3715 and peg.3796 and peg.4 and peg.4331 and peg.691 and peg.717 and peg.724 and peg.781 and peg.79 and peg.96) or (peg.1 and peg.1308 and peg.1309 and peg.1483 and peg.1607 and peg.1678 and peg.1679 and peg.2 and peg.2691 and peg.3576 and peg.3625 and peg.3715 and peg.3796 and peg.4 and peg.4331 and peg.691 and peg.717 and peg.724 and peg.79 and peg.881 and peg.96) or (peg.1 and peg.1308 and peg.1309 and peg.1483 and peg.1607 and peg.1678 and peg.1679 and peg.2 and peg.2691 and peg.3576 and peg.3625 and peg.3796 and peg.4 and peg.4000 and peg.4146 and peg.4331 and peg.691 and peg.717 and peg.724 and peg.79 and peg.96) or (peg.1 and peg.1308 and peg.1309 and peg.1483 and peg.1607 and peg.1678 and peg.1679 and peg.2 and peg.2691 and peg.3576 and peg.3625 and peg.3796 and peg.4 and peg.4000 and peg.4331 and peg.691 and peg.717 and peg.724 and peg.781 and peg.79 and peg.96) or (peg.1 and peg.1308 and peg.1309 and peg.1483 and peg.1607 and peg.1678 and peg.1679 and peg.2 and peg.2691 and peg.3576 and peg.3625 and peg.3796 and peg.4 and peg.4000 and peg.4331 and peg.691 and peg.717 and peg.724 and peg.79 and peg.881 and peg.96) or (peg.1 and peg.1308 and peg.1309 and peg.1483 and peg.1607 and peg.1678 and peg.1679 and peg.2 and peg.2691 and peg.3576 and peg.3625 and peg.3796 and peg.4 and peg.4146 and peg.4331 and peg.672 and peg.691 and peg.717 and peg.724 and peg.79 and peg.96) or (peg.1 and peg.1308 and peg.1309 and peg.1483 and peg.1607 and peg.1678 and peg.1679 and peg.2 and peg.2691 and peg.3576 and peg.3625 and peg.3796 and peg.4 and peg.4331 and peg.672 and peg.691 and peg.717 and peg.724 and peg.781 and peg.79 and peg.96) or (peg.1 and peg.1308 and peg.1309 and peg.1483 and peg.1607 and peg.1678 and peg.1679 and peg.2 and peg.2691 and peg.3576 and peg.3625 and peg.3796 and peg.4 and peg.4331 and peg.672 and peg.691 and peg.717 and peg.724 and peg.79 and peg.881 and peg.96) or (peg.1 and peg.1308 and peg.1309 and peg.1483 and peg.1678 and peg.1679 and peg.1904 and peg.2 and peg.2322 and peg.2691 and peg.3213 and peg.3434 and peg.3576 and peg.3625 and peg.3796 and peg.4 and peg.4146 and peg.4331 and peg.691 and peg.724 and peg.79) or (peg.1 and peg.1308 and peg.1309 and peg.1483 and peg.1678 and peg.1679 and peg.1904 and peg.2 and peg.2322 and peg.2691 and peg.3213 and peg.3434 and peg.3576 and peg.3625 and peg.3796 and peg.4 and peg.4331 and peg.691 and peg.724 and peg.781 and peg.79) or (peg.1 and peg.1308 and peg.1309 and peg.1483 and peg.1678 and peg.1679 and peg.1904 and peg.2 and peg.2322 and peg.2691 and peg.3213 and peg.3434 and peg.3576 and peg.3625 and peg.3796 and peg.4 and peg.4331 and peg.691 and peg.724 and peg.79 and peg.881) or (peg.1 and peg.1308 and peg.1309 and peg.1483 and peg.1678 and peg.1679 and peg.1904 and peg.2 and peg.2322 and peg.2691 and peg.3434 and peg.3576 and peg.3625 and peg.3796 and peg.4 and peg.4146 and peg.4331 and peg.691 and peg.724 and peg.79 and peg.96) or (peg.1 and peg.1308 and peg.1309 and peg.1483 and peg.1678 and peg.1679 and peg.1904 and peg.2 and peg.2322 and peg.2691 and peg.3434 and peg.3576 and peg.3625 and peg.3796 and peg.4 and peg.4331 and peg.691 and peg.724 and peg.781 and peg.79 and peg.96) or (peg.1 and peg.1308 and peg.1309 and peg.1483 and peg.1678 and peg.1679 and peg.1904 and peg.2 and peg.2322 and peg.2691 and peg.3434 and peg.3576 and peg.3625 and peg.3796 and peg.4 and peg.4331 and peg.691 and peg.724 and peg.79 and peg.881 and peg.96) or (peg.1 and peg.1308 and peg.1309 and peg.1483 and peg.1678 and peg.1679 and peg.1904 and peg.2 and peg.2691 and peg.3213 and peg.3230 and peg.3434 and peg.3576 and peg.3625 and peg.3796 and peg.4 and peg.4146 and peg.4331 and peg.691 and peg.724 and peg.79) or (peg.1 and peg.1308 and peg.1309 and peg.1483 and peg.1678 and peg.1679 and peg.1904 and peg.2 and peg.2691 and peg.3213 and peg.3230 and peg.3434 and peg.3576 and peg.3625 and peg.3796 and peg.4 and peg.4331 and peg.691 and peg.724 and peg.781 and peg.79) or (peg.1 and peg.1308 and peg.1309 and peg.1483 and peg.1678 and peg.1679 and peg.1904 and peg.2 and peg.2691 and peg.3213 and peg.3230 and peg.3434 and peg.3576 and peg.3625 and peg.3796 and peg.4 and peg.4331 and peg.691 and peg.724 and peg.79 and peg.881) or (peg.1 and peg.1308 and peg.1309 and peg.1483 and peg.1678 and peg.1679 and peg.1904 and peg.2 and peg.2691 and peg.3213 and peg.3434 and peg.3576 and peg.3625 and peg.3796 and peg.4 and peg.4146 and peg.4331 and peg.691 and peg.717 and peg.724 and peg.79) or (peg.1 and peg.1308 and peg.1309 and peg.1483 and peg.1678 and peg.1679 and peg.1904 and peg.2 and peg.2691 and peg.3213 and peg.3434 and peg.3576 and peg.3625 and peg.3796 and peg.4 and peg.4331 and peg.691 and peg.717 and peg.724 and peg.781 and peg.79) or (peg.1 and peg.1308 and peg.1309 and peg.1483 and peg.1678 and peg.1679 and peg.1904 and peg.2 and peg.2691 and peg.3213 and peg.3434 and peg.3576 and peg.3625 and peg.3796 and peg.4 and peg.4331 and peg.691 and peg.717 and peg.724 and peg.79 and peg.881) or (peg.1 and peg.1308 and peg.1309 and peg.1483 and peg.1678 and peg.1679 and peg.1904 and peg.2 and peg.2691 and peg.3230 and peg.3434 and peg.3576 and peg.3625 and peg.3796 and peg.4 and peg.4146 and peg.4331 and peg.691 and peg.724 and peg.79 and peg.96) or (peg.1 and peg.1308 and peg.1309 and peg.1483 and peg.1678 and peg.1679 and peg.1904 and peg.2 and peg.2691 and peg.3230 and peg.3434 and peg.3576 and peg.3625 and peg.3796 and peg.4 and peg.4331 and peg.691 and peg.724 and peg.781 and peg.79 and peg.96) or (peg.1 and peg.1308 and peg.1309 and peg.1483 and peg.1678 and peg.1679 and peg.1904 and peg.2 and peg.2691 and peg.3230 and peg.3434 and peg.3576 and peg.3625 and peg.3796 and peg.4 and peg.4331 and peg.691 and peg.724 and peg.79 and peg.881 and peg.96) or (peg.1 and peg.1308 and peg.1309 and peg.1483 and peg.1678 and peg.1679 and peg.1904 and peg.2 and peg.2691 and peg.3434 and peg.3576 and peg.3625 and peg.3796 and peg.4 and peg.4146 and peg.4331 and peg.691 and peg.717 and peg.724 and peg.79 and peg.96) or (peg.1 and peg.1308 and peg.1309 and peg.1483 and peg.1678 and peg.1679 and peg.1904 and peg.2 and peg.2691 and peg.3434 and peg.3576 and peg.3625 and peg.3796 and peg.4 and peg.4331 and peg.691 and peg.717 and peg.724 and peg.781 and peg.79 and peg.96) or (peg.1 and peg.1308 and peg.1309 and peg.1483 and peg.1678 and peg.1679 and peg.1904 and peg.2 and peg.2691 and peg.3434 and peg.3576 and peg.3625 and peg.3796 and peg.4 and peg.4331 and peg.691 and peg.717 and peg.724 and peg.79 and peg.881 and peg.96) or (peg.1 and peg.1308 and peg.1309 and peg.1483 and peg.1678 and peg.1679 and peg.196 and peg.2 and peg.2322 and peg.2691 and peg.3213 and peg.3434 and peg.3576 and peg.3625 and peg.3796 and peg.4 and peg.4146 and peg.4331 and peg.691 and peg.724 and peg.79) or (peg.1 and peg.1308 and peg.1309 and peg.1483 and peg.1678 and peg.1679 and peg.196 and peg.2 and peg.2322 and peg.2691 and peg.3213 and peg.3434 and peg.3576 and peg.3625 and peg.3796 and peg.4 and peg.4331 and peg.691 and peg.724 and peg.781 and peg.79) or (peg.1 and peg.1308 and peg.1309 and peg.1483 and peg.1678 and peg.1679 and peg.196 and peg.2 and peg.2322 and peg.2691 and peg.3213 and peg.3434 and peg.3576 and peg.3625 and peg.3796 and peg.4 and peg.4331 and peg.691 and peg.724 and peg.79 and peg.881) or (peg.1 and peg.1308 and peg.1309 and peg.1483 and peg.1678 and peg.1679 and peg.196 and peg.2 and peg.2322 and peg.2691 and peg.3434 and peg.3576 and peg.3625 and peg.3796 and peg.4 and peg.4146 and peg.4331 and peg.691 and peg.724 and peg.79 and peg.96) or (peg.1 and peg.1308 and peg.1309 and peg.1483 and peg.1678 and peg.1679 and peg.196 and peg.2 and peg.2322 and peg.2691 and peg.3434 and peg.3576 and peg.3625 and peg.3796 and peg.4 and peg.4331 and peg.691 and peg.724 and peg.781 and peg.79 and peg.96) or (peg.1 and peg.1308 and peg.1309 and peg.1483 and peg.1678 and peg.1679 and peg.196 and peg.2 and peg.2322 and peg.2691 and peg.3434 and peg.3576 and peg.3625 and peg.3796 and peg.4 and peg.4331 and peg.691 and peg.724 and peg.79 and peg.881 and peg.96) or (peg.1 and peg.1308 and peg.1309 and peg.1483 and peg.1678 and peg.1679 and peg.196 and peg.2 and peg.2691 and peg.3213 and peg.3230 and peg.3434 and peg.3576 and peg.3625 and peg.3796 and peg.4 and peg.4146 and peg.4331 and peg.691 and peg.724 and peg.79) or (peg.1 and peg.1308 and peg.1309 and peg.1483 and peg.1678 and peg.1679 and peg.196 and peg.2 and peg.2691 and peg.3213 and peg.3230 and peg.3434 and peg.3576 and peg.3625 and peg.3796 and peg.4 and peg.4331 and peg.691 and peg.724 and peg.781 and peg.79) or (peg.1 and peg.1308 and peg.1309 and peg.1483 and peg.1678 and peg.1679 and peg.196 and peg.2 and peg.2691 and peg.3213 and peg.3230 and peg.3434 and peg.3576 and peg.3625 and peg.3796 and peg.4 and peg.4331 and peg.691 and peg.724 and peg.79 and peg.881) or (peg.1 and peg.1308 and peg.1309 and peg.1483 and peg.1678 and peg.1679 and peg.196 and peg.2 and peg.2691 and peg.3213 and peg.3434 and peg.3576 and peg.3625 and peg.3796 and peg.4 and peg.4146 and peg.4331 and peg.691 and peg.717 and peg.724 and peg.79) or (peg.1 and peg.1308 and peg.1309 and peg.1483 and peg.1678 and peg.1679 and peg.196 and peg.2 and peg.2691 and peg.3213 and peg.3434 and peg.3576 and peg.3625 and peg.3796 and peg.4 and peg.4331 and peg.691 and peg.717 and peg.724 and peg.781 and peg.79) or (peg.1 and peg.1308 and peg.1309 and peg.1483 and peg.1678 and peg.1679 and peg.196 and peg.2 and peg.2691 and peg.3213 and peg.3434 and peg.3576 and peg.3625 and peg.3796 and peg.4 and peg.4331 and peg.691 and peg.717 and peg.724 and peg.79 and peg.881) or (peg.1 and peg.1308 and peg.1309 and peg.1483 and peg.1678 and peg.1679 and peg.196 and peg.2 and peg.2691 and peg.3230 and peg.3434 and peg.3576 and peg.3625 and peg.3796 and peg.4 and peg.4146 and peg.4331 and peg.691 and peg.724 and peg.79 and peg.96) or (peg.1 and peg.1308 and peg.1309 and peg.1483 and peg.1678 and peg.1679 and peg.196 and peg.2 and peg.2691 and peg.3230 and peg.3434 and peg.3576 and peg.3625 and peg.3796 and peg.4 and peg.4331 and peg.691 and peg.724 and peg.781 and peg.79 and peg.96) or (peg.1 and peg.1308 and peg.1309 and peg.1483 and peg.1678 and peg.1679 and peg.196 and peg.2 and peg.2691 and peg.3230 and peg.3434 and peg.3576 and peg.3625 and peg.3796 and peg.4 and peg.4331 and peg.691 and peg.724 and peg.79 and peg.881 and peg.96) or (peg.1 and peg.1308 and peg.1309 and peg.1483 and peg.1678 and peg.1679 and peg.196 and peg.2 and peg.2691 and peg.3434 and peg.3576 and peg.3625 and peg.3796 and peg.4 and peg.4146 and peg.4331 and peg.691 and peg.717 and peg.724 and peg.79 and peg.96) or (peg.1 and peg.1308 and peg.1309 and peg.1483 and peg.1678 and peg.1679 and peg.196 and peg.2 and peg.2691 and peg.3434 and peg.3576 and peg.3625 and peg.3796 and peg.4 and peg.4331 and peg.691 and peg.717 and peg.724 and peg.781 and peg.79 and peg.96) or (peg.1 and peg.1308 and peg.1309 and peg.1483 and peg.1678 and peg.1679 and peg.196 and peg.2 and peg.2691 and peg.3434 and peg.3576 and peg.3625 and peg.3796 and peg.4 and peg.4331 and peg.691 and peg.717 and peg.724 and peg.79 and peg.881 and peg.96) or (peg.1 and peg.1308 and peg.1309 and peg.1483 and peg.1678 and peg.1679 and peg.2 and peg.2322 and peg.2691 and peg.3213 and peg.3318 and peg.3434 and peg.3576 and peg.3625 and peg.3796 and peg.4 and peg.4146 and peg.4331 and peg.691 and peg.724 and peg.79) or (peg.1 and peg.1308 and peg.1309 and peg.1483 and peg.1678 and peg.1679 and peg.2 and peg.2322 and peg.2691 and peg.3213 and peg.3318 and peg.3434 and peg.3576 and peg.3625 and peg.3796 and peg.4 and peg.4331 and peg.691 and peg.724 and peg.781 and peg.79) or (peg.1 and peg.1308 and peg.1309 and peg.1483 and peg.1678 and peg.1679 and peg.2 and peg.2322 and peg.2691 and peg.3213 and peg.3318 and peg.3434 and peg.3576 and peg.3625 and peg.3796 and peg.4 and peg.4331 and peg.691 and peg.724 and peg.79 and peg.881) or (peg.1 and peg.1308 and peg.1309 and peg.1483 and peg.1678 and peg.1679 and peg.2 and peg.2322 and peg.2691 and peg.3213 and peg.3434 and peg.3576 and peg.3625 and peg.3715 and peg.3796 and peg.4 and peg.4146 and peg.4331 and peg.691 and peg.724 and peg.79) or (peg.1 and peg.1308 and peg.1309 and peg.1483 and peg.1678 and peg.1679 and peg.2 and peg.2322 and peg.2691 and peg.3213 and peg.3434 and peg.3576 and peg.3625 and peg.3715 and peg.3796 and peg.4 and peg.4331 and peg.691 and peg.724 and peg.781 and peg.79) or (peg.1 and peg.1308 and peg.1309 and peg.1483 and peg.1678 and peg.1679 and peg.2 and peg.2322 and peg.2691 and peg.3213 and peg.3434 and peg.3576 and peg.3625 and peg.3715 and peg.3796 and peg.4 and peg.4331 and peg.691 and peg.724 and peg.79 and peg.881) or (peg.1 and peg.1308 and peg.1309 and peg.1483 and peg.1678 and peg.1679 and peg.2 and peg.2322 and peg.2691 and peg.3213 and peg.3434 and peg.3576 and peg.3625 and peg.3796 and peg.4 and peg.4000 and peg.4146 and peg.4331 and peg.691 and peg.724 and peg.79) or (peg.1 and peg.1308 and peg.1309 and peg.1483 and peg.1678 and peg.1679 and peg.2 and peg.2322 and peg.2691 and peg.3213 and peg.3434 and peg.3576 and peg.3625 and peg.3796 and peg.4 and peg.4000 and peg.4331 and peg.691 and peg.724 and peg.781 and peg.79) or (peg.1 and peg.1308 and peg.1309 and peg.1483 and peg.1678 and peg.1679 and peg.2 and peg.2322 and peg.2691 and peg.3213 and peg.3434 and peg.3576 and peg.3625 and peg.3796 and peg.4 and peg.4000 and peg.4331 and peg.691 and peg.724 and peg.79 and peg.881) or (peg.1 and peg.1308 and peg.1309 and peg.1483 and peg.1678 and peg.1679 and peg.2 and peg.2322 and peg.2691 and peg.3213 and peg.3434 and peg.3576 and peg.3625 and peg.3796 and peg.4 and peg.4146 and peg.4331 and peg.672 and peg.691 and peg.724 and peg.79) or (peg.1 and peg.1308 and peg.1309 and peg.1483 and peg.1678 and peg.1679 and peg.2 and peg.2322 and peg.2691 and peg.3213 and peg.3434 and peg.3576 and peg.3625 and peg.3796 and peg.4 and peg.4331 and peg.672 and peg.691 and peg.724 and peg.781 and peg.79) or (peg.1 and peg.1308 and peg.1309 and peg.1483 and peg.1678 and peg.1679 and peg.2 and peg.2322 and peg.2691 and peg.3213 and peg.3434 and peg.3576 and peg.3625 and peg.3796 and peg.4 and peg.4331 and peg.672 and peg.691 and peg.724 and peg.79 and peg.881) or (peg.1 and peg.1308 and peg.1309 and peg.1483 and peg.1678 and peg.1679 and peg.2 and peg.2322 and peg.2691 and peg.3318 and peg.3434 and peg.3576 and peg.3625 and peg.3796 and peg.4 and peg.4146 and peg.4331 and peg.691 and peg.724 and peg.79 and peg.96) or (peg.1 and peg.1308 and peg.1309 and peg.1483 and peg.1678 and peg.1679 and peg.2 and peg.2322 and peg.2691 and peg.3318 and peg.3434 and peg.3576 and peg.3625 and peg.3796 and peg.4 and peg.4331 and peg.691 and peg.724 and peg.781 and peg.79 and peg.96) or (peg.1 and peg.1308 and peg.1309 and peg.1483 and peg.1678 and peg.1679 and peg.2 and peg.2322 and peg.2691 and peg.3318 and peg.3434 and peg.3576 and peg.3625 and peg.3796 and peg.4 and peg.4331 and peg.691 and peg.724 and peg.79 and peg.881 and peg.96) or (peg.1 and peg.1308 and peg.1309 and peg.1483 and peg.1678 and peg.1679 and peg.2 and peg.2322 and peg.2691 and peg.3434 and peg.3576 and peg.3625 and peg.3715 and peg.3796 and peg.4 and peg.4146 and peg.4331 and peg.691 and peg.724 and peg.79 and peg.96) or (peg.1 and peg.1308 and peg.1309 and peg.1483 and peg.1678 and peg.1679 and peg.2 and peg.2322 and peg.2691 and peg.3434 and peg.3576 and peg.3625 and peg.3715 and peg.3796 and peg.4 and peg.4331 and peg.691 and peg.724 and peg.781 and peg.79 and peg.96) or (peg.1 and peg.1308 and peg.1309 and peg.1483 and peg.1678 and peg.1679 and peg.2 and peg.2322 and peg.2691 and peg.3434 and peg.3576 and peg.3625 and peg.3715 and peg.3796 and peg.4 and peg.4331 and peg.691 and peg.724 and peg.79 and peg.881 and peg.96) or (peg.1 and peg.1308 and peg.1309 and peg.1483 and peg.1678 and peg.1679 and peg.2 and peg.2322 and peg.2691 and peg.3434 and peg.3576 and peg.3625 and peg.3796 and peg.4 and peg.4000 and peg.4146 and peg.4331 and peg.691 and peg.724 and peg.79 and peg.96) or (peg.1 and peg.1308 and peg.1309 and peg.1483 and peg.1678 and peg.1679 and peg.2 and peg.2322 and peg.2691 and peg.3434 and peg.3576 and peg.3625 and peg.3796 and peg.4 and peg.4000 and peg.4331 and peg.691 and peg.724 and peg.781 and peg.79 and peg.96) or (peg.1 and peg.1308 and peg.1309 and peg.1483 and peg.1678 and peg.1679 and peg.2 and peg.2322 and peg.2691 and peg.3434 and peg.3576 and peg.3625 and peg.3796 and peg.4 and peg.4000 and peg.4331 and peg.691 and peg.724 and peg.79 and peg.881 and peg.96) or (peg.1 and peg.1308 and peg.1309 and peg.1483 and peg.1678 and peg.1679 and peg.2 and peg.2322 and peg.2691 and peg.3434 and peg.3576 and peg.3625 and peg.3796 and peg.4 and peg.4146 and peg.4331 and peg.672 and peg.691 and peg.724 and peg.79 and peg.96) or (peg.1 and peg.1308 and peg.1309 and peg.1483 and peg.1678 and peg.1679 and peg.2 and peg.2322 and peg.2691 and peg.3434 and peg.3576 and peg.3625 and peg.3796 and peg.4 and peg.4331 and peg.672 and peg.691 and peg.724 and peg.781 and peg.79 and peg.96) or (peg.1 and peg.1308 and peg.1309 and peg.1483 and peg.1678 and peg.1679 and peg.2 and peg.2322 and peg.2691 and peg.3434 and peg.3576 and peg.3625 and peg.3796 and peg.4 and peg.4331 and peg.672 and peg.691 and peg.724 and peg.79 and peg.881 and peg.96) or (peg.1 and peg.1308 and peg.1309 and peg.1483 and peg.1678 and peg.1679 and peg.2 and peg.2691 and peg.3213 and peg.3230 and peg.3318 and peg.3434 and peg.3576 and peg.3625 and peg.3796 and peg.4 and peg.4146 and peg.4331 and peg.691 and peg.724 and peg.79) or (peg.1 and peg.1308 and peg.1309 and peg.1483 and peg.1678 and peg.1679 and peg.2 and peg.2691 and peg.3213 and peg.3230 and peg.3318 and peg.3434 and peg.3576 and peg.3625 and peg.3796 and peg.4 and peg.4331 and peg.691 and peg.724 and peg.781 and peg.79) or (peg.1 and peg.1308 and peg.1309 and peg.1483 and peg.1678 and peg.1679 and peg.2 and peg.2691 and peg.3213 and peg.3230 and peg.3318 and peg.3434 and peg.3576 and peg.3625 and peg.3796 and peg.4 and peg.4331 and peg.691 and peg.724 and peg.79 and peg.881) or (peg.1 and peg.1308 and peg.1309 and peg.1483 and peg.1678 and peg.1679 and peg.2 and peg.2691 and peg.3213 and peg.3230 and peg.3434 and peg.3576 and peg.3625 and peg.3715 and peg.3796 and peg.4 and peg.4146 and peg.4331 and peg.691 and peg.724 and peg.79) or (peg.1 and peg.1308 and peg.1309 and peg.1483 and peg.1678 and peg.1679 and peg.2 and peg.2691 and peg.3213 and peg.3230 and peg.3434 and peg.3576 and peg.3625 and peg.3715 and peg.3796 and peg.4 and peg.4331 and peg.691 and peg.724 and peg.781 and peg.79) or (peg.1 and peg.1308 and peg.1309 and peg.1483 and peg.1678 and peg.1679 and peg.2 and peg.2691 and peg.3213 and peg.3230 and peg.3434 and peg.3576 and peg.3625 and peg.3715 and peg.3796 and peg.4 and peg.4331 and peg.691 and peg.724 and peg.79 and peg.881) or (peg.1 and peg.1308 and peg.1309 and peg.1483 and peg.1678 and peg.1679 and peg.2 and peg.2691 and peg.3213 and peg.3230 and peg.3434 and peg.3576 and peg.3625 and peg.3796 and peg.4 and peg.4000 and peg.4146 and peg.4331 and peg.691 and peg.724 and peg.79) or (peg.1 and peg.1308 and peg.1309 and peg.1483 and peg.1678 and peg.1679 and peg.2 and peg.2691 and peg.3213 and peg.3230 and peg.3434 and peg.3576 and peg.3625 and peg.3796 and peg.4 and peg.4000 and peg.4331 and peg.691 and peg.724 and peg.781 and peg.79) or (peg.1 and peg.1308 and peg.1309 and peg.1483 and peg.1678 and peg.1679 and peg.2 and peg.2691 and peg.3213 and peg.3230 and peg.3434 and peg.3576 and peg.3625 and peg.3796 and peg.4 and peg.4000 and peg.4331 and peg.691 and peg.724 and peg.79 and peg.881) or (peg.1 and peg.1308 and peg.1309 and peg.1483 and peg.1678 and peg.1679 and peg.2 and peg.2691 and peg.3213 and peg.3230 and peg.3434 and peg.3576 and peg.3625 and peg.3796 and peg.4 and peg.4146 and peg.4331 and peg.672 and peg.691 and peg.724 and peg.79) or (peg.1 and peg.1308 and peg.1309 and peg.1483 and peg.1678 and peg.1679 and peg.2 and peg.2691 and peg.3213 and peg.3230 and peg.3434 and peg.3576 and peg.3625 and peg.3796 and peg.4 and peg.4331 and peg.672 and peg.691 and peg.724 and peg.781 and peg.79) or (peg.1 and peg.1308 and peg.1309 and peg.1483 and peg.1678 and peg.1679 and peg.2 and peg.2691 and peg.3213 and peg.3230 and peg.3434 and peg.3576 and peg.3625 and peg.3796 and peg.4 and peg.4331 and peg.672 and peg.691 and peg.724 and peg.79 and peg.881) or (peg.1 and peg.1308 and peg.1309 and peg.1483 and peg.1678 and peg.1679 and peg.2 and peg.2691 and peg.3213 and peg.3318 and peg.3434 and peg.3576 and peg.3625 and peg.3796 and peg.4 and peg.4146 and peg.4331 and peg.691 and peg.717 and peg.724 and peg.79) or (peg.1 and peg.1308 and peg.1309 and peg.1483 and peg.1678 and peg.1679 and peg.2 and peg.2691 and peg.3213 and peg.3318 and peg.3434 and peg.3576 and peg.3625 and peg.3796 and peg.4 and peg.4331 and peg.691 and peg.717 and peg.724 and peg.781 and peg.79) or (peg.1 and peg.1308 and peg.1309 and peg.1483 and peg.1678 and peg.1679 and peg.2 and peg.2691 and peg.3213 and peg.3318 and peg.3434 and peg.3576 and peg.3625 and peg.3796 and peg.4 and peg.4331 and peg.691 and peg.717 and peg.724 and peg.79 and peg.881) or (peg.1 and peg.1308 and peg.1309 and peg.1483 and peg.1678 and peg.1679 and peg.2 and peg.2691 and peg.3213 and peg.3434 and peg.3576 and peg.3625 and peg.3715 and peg.3796 and peg.4 and peg.4146 and peg.4331 and peg.691 and peg.717 and peg.724 and peg.79) or (peg.1 and peg.1308 and peg.1309 and peg.1483 and peg.1678 and peg.1679 and peg.2 and peg.2691 and peg.3213 and peg.3434 and peg.3576 and peg.3625 and peg.3715 and peg.3796 and peg.4 and peg.4331 and peg.691 and peg.717 and peg.724 and peg.781 and peg.79) or (peg.1 and peg.1308 and peg.1309 and peg.1483 and peg.1678 and peg.1679 and peg.2 and peg.2691 and peg.3213 and peg.3434 and peg.3576 and peg.3625 and peg.3715 and peg.3796 and peg.4 and peg.4331 and peg.691 and peg.717 and peg.724 and peg.79 and peg.881) or (peg.1 and peg.1308 and peg.1309 and peg.1483 and peg.1678 and peg.1679 and peg.2 and peg.2691 and peg.3213 and peg.3434 and peg.3576 and peg.3625 and peg.3796 and peg.4 and peg.4000 and peg.4146 and peg.4331 and peg.691 and peg.717 and peg.724 and peg.79) or (peg.1 and peg.1308 and peg.1309 and peg.1483 and peg.1678 and peg.1679 and peg.2 and peg.2691 and peg.3213 and peg.3434 and peg.3576 and peg.3625 and peg.3796 and peg.4 and peg.4000 and peg.4331 and peg.691 and peg.717 and peg.724 and peg.781 and peg.79) or (peg.1 and peg.1308 and peg.1309 and peg.1483 and peg.1678 and peg.1679 and peg.2 and peg.2691 and peg.3213 and peg.3434 and peg.3576 and peg.3625 and peg.3796 and peg.4 and peg.4000 and peg.4331 and peg.691 and peg.717 and peg.724 and peg.79 and peg.881) or (peg.1 and peg.1308 and peg.1309 and peg.1483 and peg.1678 and peg.1679 and peg.2 and peg.2691 and peg.3213 and peg.3434 and peg.3576 and peg.3625 and peg.3796 and peg.4 and peg.4146 and peg.4331 and peg.672 and peg.691 and peg.717 and peg.724 and peg.79) or (peg.1 and peg.1308 and peg.1309 and peg.1483 and peg.1678 and peg.1679 and peg.2 and peg.2691 and peg.3213 and peg.3434 and peg.3576 and peg.3625 and peg.3796 and peg.4 and peg.4331 and peg.672 and peg.691 and peg.717 and peg.724 and peg.781 and peg.79) or (peg.1 and peg.1308 and peg.1309 and peg.1483 and peg.1678 and peg.1679 and peg.2 and peg.2691 and peg.3213 and peg.3434 and peg.3576 and peg.3625 and peg.3796 and peg.4 and peg.4331 and peg.672 and peg.691 and peg.717 and peg.724 and peg.79 and peg.881) or (peg.1 and peg.1308 and peg.1309 and peg.1483 and peg.1678 and peg.1679 and peg.2 and peg.2691 and peg.3230 and peg.3318 and peg.3434 and peg.3576 and peg.3625 and peg.3796 and peg.4 and peg.4146 and peg.4331 and peg.691 and peg.724 and peg.79 and peg.96) or (peg.1 and peg.1308 and peg.1309 and peg.1483 and peg.1678 and peg.1679 and peg.2 and peg.2691 and peg.3230 and peg.3318 and peg.3434 and peg.3576 and peg.3625 and peg.3796 and peg.4 and peg.4331 and peg.691 and peg.724 and peg.781 and peg.79 and peg.96) or (peg.1 and peg.1308 and peg.1309 and peg.1483 and peg.1678 and peg.1679 and peg.2 and peg.2691 and peg.3230 and peg.3318 and peg.3434 and peg.3576 and peg.3625 and peg.3796 and peg.4 and peg.4331 and peg.691 and peg.724 and peg.79 and peg.881 and peg.96) or (peg.1 and peg.1308 and peg.1309 and peg.1483 and peg.1678 and peg.1679 and peg.2 and peg.2691
(continued) and peg.3230 and peg.3434 and peg.3576 and peg.3625 and peg.3715 and peg.3796 and peg.4 and peg.4146 and peg.4331 and peg.691 and peg.724 and peg.79 and peg.96) or (peg.1 and peg.1308 and peg.1309 and peg.1483 and peg.1678 and peg.1679 and peg.2 and peg.2691 and peg.3230 and peg.3434 and peg.3576 and peg.3625 and peg.3715 and peg.3796 and peg.4 and peg.4331 and peg.691 and peg.724 and peg.781 and peg.79 and peg.96) or (peg.1 and peg.1308 and peg.1309 and peg.1483 and peg.1678 and peg.1679 and peg.2 and peg.2691 and peg.3230 and peg.3434 and peg.3576 and peg.3625 and peg.3715 and peg.3796 and peg.4 and peg.4331 and peg.691 and peg.724 and peg.79 and peg.881 and peg.96) or (peg.1 and peg.1308 and peg.1309 and peg.1483 and peg.1678 and peg.1679 and peg.2 and peg.2691 and peg.3230 and peg.3434 and peg.3576 and peg.3625 and peg.3796 and peg.4 and peg.4000 and peg.4146 and peg.4331 and peg.691 and peg.724 and peg.79 and peg.96) or (peg.1 and peg.1308 and peg.1309 and peg.1483 and peg.1678 and peg.1679 and peg.2 and peg.2691 and peg.3230 and peg.3434 and peg.3576 and peg.3625 and peg.3796 and peg.4 and peg.4000 and peg.4331 and peg.691 and peg.724 and peg.781 and peg.79 and peg.96) or (peg.1 and peg.1308 and peg.1309 and peg.1483 and peg.1678 and peg.1679 and peg.2 and peg.2691 and peg.3230 and peg.3434 and peg.3576 and peg.3625 and peg.3796 and peg.4 and peg.4000 and peg.4331 and peg.691 and peg.724 and peg.79 and peg.881 and peg.96) or (peg.1 and peg.1308 and peg.1309 and peg.1483 and peg.1678 and peg.1679 and peg.2 and peg.2691 and peg.3230 and peg.3434 and peg.3576 and peg.3625 and peg.3796 and peg.4 and peg.4146 and peg.4331 and peg.672 and peg.691 and peg.724 and peg.79 and peg.96) or (peg.1 and peg.1308 and peg.1309 and peg.1483 and peg.1678 and peg.1679 and peg.2 and peg.2691 and peg.3230 and peg.3434 and peg.3576 and peg.3625 and peg.3796 and peg.4 and peg.4331 and peg.672 and peg.691 and peg.724 and peg.781 and peg.79 and peg.96) or (peg.1 and peg.1308 and peg.1309 and peg.1483 and peg.1678 and peg.1679 and peg.2 and peg.2691 and peg.3230 and peg.3434 and peg.3576 and peg.3625 and peg.3796 and peg.4 and peg.4331 and peg.672 and peg.691 and peg.724 and peg.79 and peg.881 and peg.96) or (peg.1 and peg.1308 and peg.1309 and peg.1483 and peg.1678 and peg.1679 and peg.2 and peg.2691 and peg.3318 and peg.3434 and peg.3576 and peg.3625 and peg.3796 and peg.4 and peg.4146 and peg.4331 and peg.691 and peg.717 and peg.724 and peg.79 and peg.96) or (peg.1 and peg.1308 and peg.1309 and peg.1483 and peg.1678 and peg.1679 and peg.2 and peg.2691 and peg.3318 and peg.3434 and peg.3576 and peg.3625 and peg.3796 and peg.4 and peg.4331 and peg.691 and peg.717 and peg.724 and peg.781 and peg.79 and peg.96) or (peg.1 and peg.1308 and peg.1309 and peg.1483 and peg.1678 and peg.1679 and peg.2 and peg.2691 and peg.3318 and peg.3434 and peg.3576 and peg.3625 and peg.3796 and peg.4 and peg.4331 and peg.691 and peg.717 and peg.724 and peg.79 and peg.881 and peg.96) or (peg.1 and peg.1308 and peg.1309 and peg.1483 and peg.1678 and peg.1679 and peg.2 and peg.2691 and peg.3434 and peg.3576 and peg.3625 and peg.3715 and peg.3796 and peg.4 and peg.4146 and peg.4331 and peg.691 and peg.717 and peg.724 and peg.79 and peg.96) or (peg.1 and peg.1308 and peg.1309 and peg.1483 and peg.1678 and peg.1679 and peg.2 and peg.2691 and peg.3434 and peg.3576 and peg.3625 and peg.3715 and peg.3796 and peg.4 and peg.4331 and peg.691 and peg.717 and peg.724 and peg.781 and peg.79 and peg.96) or (peg.1 and peg.1308 and peg.1309 and peg.1483 and peg.1678 and peg.1679 and peg.2 and peg.2691 and peg.3434 and peg.3576 and peg.3625 and peg.3715 and peg.3796 and peg.4 and peg.4331 and peg.691 and peg.717 and peg.724 and peg.79 and peg.881 and peg.96) or (peg.1 and peg.1308 and peg.1309 and peg.1483 and peg.1678 and peg.1679 and peg.2 and peg.2691 and peg.3434 and peg.3576 and peg.3625 and peg.3796 and peg.4 and peg.4000 and peg.4146 and peg.4331 and peg.691 and peg.717 and peg.724 and peg.79 and peg.96) or (peg.1 and peg.1308 and peg.1309 and peg.1483 and peg.1678 and peg.1679 and peg.2 and peg.2691 and peg.3434 and peg.3576 and peg.3625 and peg.3796 and peg.4 and peg.4000 and peg.4331 and peg.691 and peg.717 and peg.724 and peg.781 and peg.79 and peg.96) or (peg.1 and peg.1308 and peg.1309 and peg.1483 and peg.1678 and peg.1679 and peg.2 and peg.2691 and peg.3434 and peg.3576 and peg.3625 and peg.3796 and peg.4 and peg.4000 and peg.4331 and peg.691 and peg.717 and peg.724 and peg.79 and peg.881 and peg.96) or (peg.1 and peg.1308 and peg.1309 and peg.1483 and peg.1678 and peg.1679 and peg.2 and peg.2691 and peg.3434 and peg.3576 and peg.3625 and peg.3796 and peg.4 and peg.4146 and peg.4331 and peg.672 and peg.691 and peg.717 and peg.724 and peg.79 and peg.96) or (peg.1 and peg.1308 and peg.1309 and peg.1483 and peg.1678 and peg.1679 and peg.2 and peg.2691 and peg.3434 and peg.3576 and peg.3625 and peg.3796 and peg.4 and peg.4331 and peg.672 and peg.691 and peg.717 and peg.724 and peg.781 and peg.79 and peg.96) or (peg.1 and peg.1308 and peg.1309 and peg.1483 and peg.1678 and peg.1679 and peg.2 and peg.2691 and peg.3434 and peg.3576 and peg.3625 and peg.3796 and peg.4 and peg.4331 and peg.672 and peg.691 and peg.717 and peg.724 and peg.79 and peg.881 and peg.96) | -